A KEGG organism pathway
Organism: Buchnera aphidicola JF99 (Acyrthosiphon pisum) (Prokaryotes > Bacteria > Enterobacteria > Buchnera)
Derived from the reference map by orthology, which does not show that the pathway is active here.

Reactions:
- L-Tyrosine => L-Tyrosyl-tRNA(Tyr). ATP + L-Tyrosine + tRNA(Tyr) <=> AMP + Diphosphate + L-Tyrosyl-tRNA(Tyr) (R02918, EC 6.1.1.1). Catalysed by tyrosyl-tRNA synthetase: CWS_00615.
- L-Alanine => L-Alanyl-tRNA. ATP + L-Alanine + tRNA(Ala) <=> AMP + Diphosphate + L-Alanyl-tRNA (R03038, EC 6.1.1.7). Catalysed by alanyl-tRNA synthetase: alaS (CWS_02125).
- L-Arginine => L-Arginyl-tRNA(Arg). ATP + L-Arginine + tRNA(Arg) <=> AMP + Diphosphate + L-Arginyl-tRNA(Arg) (R03646, EC 6.1.1.19). Catalysed by arginyl-tRNA synthetase: argS (CWS_01280).
- L-Asparagine => L-Asparaginyl-tRNA(Asn). ATP + L-Asparagine + tRNA(Asn) <=> AMP + Diphosphate + L-Asparaginyl-tRNA(Asn) (R03648, EC 6.1.1.22). Catalysed by asparaginyl-tRNA synthetase: asnC (CWS_01880).
- L-Cysteine => L-Cysteinyl-tRNA(Cys). ATP + L-Cysteine + tRNA(Cys) <=> AMP + Diphosphate + L-Cysteinyl-tRNA(Cys) (R03650, EC 6.1.1.16). Catalysed by cysteinyl-tRNA synthetase: cysS (CWS_02530).
- L-Glutamine => Glutaminyl-tRNA. ATP + L-Glutamine + tRNA(Gln) <=> AMP + Diphosphate + Glutaminyl-tRNA (R03652, EC 6.1.1.18). Catalysed by glutaminyl-tRNA synthetase: CWS_02165.
- Glycine => Glycyl-tRNA(Gly). ATP + Glycine + tRNA(Gly) <=> AMP + Diphosphate + Glycyl-tRNA(Gly) (R03654, EC 6.1.1.14). Catalysed by glycyl-tRNA synthetase alpha chain: glyQ (CWS_00715); glycyl-tRNA synthetase beta chain: CWS_00710.
- L-Histidine => L-Histidyl-tRNA(His). ATP + L-Histidine + tRNA(His) <=> AMP + Diphosphate + L-Histidyl-tRNA(His) (R03655, EC 6.1.1.21). Catalysed by histidyl-tRNA synthetase: hisS (CWS_01495).
- L-Isoleucine => L-Isoleucyl-tRNA(Ile). ATP + L-Isoleucine + tRNA(Ile) <=> AMP + Diphosphate + L-Isoleucyl-tRNA(Ile) (R03656, EC 6.1.1.5). Catalysed by isoleucyl-tRNA synthetase: ileS (CWS_00780).
- L-Leucine => L-Leucyl-tRNA. ATP + L-Leucine + tRNA(Leu) <=> AMP + Diphosphate + L-Leucyl-tRNA (R03657, EC 6.1.1.4). Catalysed by leucyl-tRNA synthetase: leuS (CWS_02320).
- L-Lysine => L-Lysyl-tRNA. ATP + L-Lysine + tRNA(Lys) <=> AMP + Diphosphate + L-Lysyl-tRNA (R03658, EC 6.1.1.6). Catalysed by lysyl-tRNA synthetase, class II: lysS (CWS_02280).
- L-Methionine => L-Methionyl-tRNA. ATP + L-Methionine + tRNA(Met) <=> AMP + Diphosphate + L-Methionyl-tRNA (R03659, EC 6.1.1.10). Catalysed by methionyl-tRNA synthetase: CWS_00550.
- L-Methionyl-tRNA + 10-Formyltetrahydrofolate <=> Tetrahydrofolate + N-Formylmethionyl-tRNA (R03940, EC 2.1.2.9). Catalysed by methionyl-tRNA formyltransferase: CWS_02575.
- L-Phenylalanine => L-Phenylalanyl-tRNA(Phe). ATP + L-Phenylalanine + tRNA(Phe) <=> AMP + Diphosphate + L-Phenylalanyl-tRNA(Phe) (R03660, EC 6.1.1.20). Catalysed by phenylalanyl-tRNA synthetase beta chain: pheT (CWS_00665).
- L-Proline => L-Prolyl-tRNA(Pro). ATP + L-Proline + tRNA(Pro) <=> AMP + Diphosphate + L-Prolyl-tRNA(Pro) (R03661, EC 6.1.1.15). Catalysed by prolyl-tRNA synthetase: CWS_01265.
- L-Serine => L-Seryl-tRNA(Ser). ATP + L-Serine + tRNA(Ser) <=> AMP + Diphosphate + L-Seryl-tRNA(Ser) (R03662, EC 6.1.1.11). Catalysed by seryl-tRNA synthetase: CWS_01630.
- L-Threonine => L-Threonyl-tRNA(Thr). ATP + L-Threonine + tRNA(Thr) <=> AMP + Diphosphate + L-Threonyl-tRNA(Thr) (R03663, EC 6.1.1.3). Catalysed by threonyl-tRNA synthetase: thrS (CWS_00635).
- L-Tryptophan => L-Tryptophanyl-tRNA(Trp). ATP + L-Tryptophan + tRNA(Trp) <=> AMP + Diphosphate + L-Tryptophanyl-tRNA(Trp) (R03664, EC 6.1.1.2). Catalysed by tryptophanyl-tRNA synthetase: CWS_02770.
- L-Valine => L-Valyl-tRNA(Val). ATP + L-Valine + tRNA(Val) <=> AMP + Diphosphate + L-Valyl-tRNA(Val) (R03665, EC 6.1.1.9). Catalysed by valyl-tRNA synthetase: valS (CWS_01915).
- L-Aspartate => L-Aspartyl-tRNA(Asp). tRNA(Asp) + L-Aspartate + ATP <=> L-Aspartyl-tRNA(Asp) + Diphosphate + AMP (R05577, EC 6.1.1.12). Catalysed by aspartyl-tRNA synthetase: aspS (CWS_01645).
- L-Glutamate => L-Glutamyl-tRNA(Glu). tRNA(Glu) + L-Glutamate + ATP <=> L-Glutamyl-tRNA(Glu) + Diphosphate + AMP (R05578, EC 6.1.1.17). Catalysed by glutamyl-tRNA synthetase: gltX (CWS_00330).
- L-Serine => L-Seryl-tRNA(Sec). ATP + L-Serine + tRNA(Sec) <=> AMP + Diphosphate + L-Seryl-tRNA(Sec) (R08218, EC 6.1.1.11). Catalysed by seryl-tRNA synthetase: CWS_01630.

Other genes on the map:
- CWS_t03182: tRNA Asn [K14220]
- CWS_t03154: tRNA Asp [K14221]
- CWS_t03158: tRNA Cys [K14222]
- CWS_t03168: tRNA Gln [K14223]
- CWS_t03178: tRNA Glu [K14224]
- CWS_t03190: tRNA His [K14226]
- CWS_t03150: tRNA Ile [K14227]
- CWS_t03142: tRNA Lys [K14229]
- CWS_t03132: tRNA Phe [K14231]
- CWS_t03188: tRNA Pro [K14232]
- CWS_t03194: tRNA Trp [K14235]
- CWS_t03138: tRNA Tyr [K14236]

Name of this pathway: Aminoacyl-tRNA biosynthesis - Buchnera aphidicola JF99 (Acyrthosiphon pisum)
KEGG pathway bajc00970
Class: Genetic Information Processing > Translation
